One subsystem of Shewanella_sp_S7_bc7_testmultiplegenomes (TheMEMOLab/SalmonMicrobialGenomeAtlas_SMGA), a genome-scale metabolic model of Shewanella sp. S7: 9 reactions and 12 genes.

1. Fumarylacetoacetase, EC 3.7.1.2
   4-fumarylacetoacetate(2-) + H2O => Acetoacetate + Fumarate + H+  (cytosol)
   Genes: Shewanella_sp._S7_bc7__testmultiplegenomes.RAST.CDS.4139

2. Arogenate dehydrogenase (NAD+)
   L-Arogenate + NAD+ <=> CO2 + NADH + L-tyrosine  (cytosol)
   Genes: Shewanella_sp._S7_bc7__testmultiplegenomes.RAST.CDS.3897

3. 2-iminoacetate synthase
   S-Adenosyl-L-methionine + NADPH + L-tyrosine <=> 5-Deoxyadenosine + H+ + Iminoglycine + L-methionine + NADP+ + p-Cresol  (cytosol)
   Genes: Shewanella_sp._S7_bc7__testmultiplegenomes.RAST.CDS.436

4. Tyrosine Transaminase, EC 2.6.1.1, 2.6.1.5, 2.6.1.57
   2-Oxoglutarate + L-tyrosine <=> 3-(4-hydroxyphenyl)pyruvate + L-glutamate  (cytosol)
   Genes: Shewanella_sp._S7_bc7__testmultiplegenomes.RAST.CDS.218 or Shewanella_sp._S7_bc7__testmultiplegenomes.RAST.CDS.218 or (Shewanella_sp._S7_bc7__testmultiplegenomes.RAST.CDS.102 or Shewanella_sp._S7_bc7__testmultiplegenomes.RAST.CDS.1601 or Shewanella_sp._S7_bc7__testmultiplegenomes.RAST.CDS.403 or Shewanella_sp._S7_bc7__testmultiplegenomes.RAST.CDS.218) or Shewanella_sp._S7_bc7__testmultiplegenomes.RAST.CDS.518

5. 4-Hydroxyphenylpyruvate:Oxygen Oxidoreductase, EC 1.13.11.27
   3-(4-hydroxyphenyl)pyruvate + O2 => CO2 + homogentisate  (cytosol)
   Genes: Shewanella_sp._S7_bc7__testmultiplegenomes.RAST.CDS.779

6. Homogentisate:Oxygen 1, 2-Oxidoreductase (Decyclizing), EC 1.13.11.5
   homogentisate + O2 => 4-maleylacetoacetate + H+  (cytosol)
   Genes: Shewanella_sp._S7_bc7__testmultiplegenomes.RAST.CDS.778

7. prephenate dehydrogenase, EC 1.3.1.12
   NAD+ + Prephenate => 3-(4-hydroxyphenyl)pyruvate + CO2 + NADH  (cytosol)
   Genes: Shewanella_sp._S7_bc7__testmultiplegenomes.RAST.CDS.3897 or Shewanella_sp._S7_bc7__testmultiplegenomes.RAST.CDS.402

8. PrephenateNADP+ oxidoreductase(decarboxylating), EC 1.3.1.13
   NADP+ + Prephenate => 3-(4-hydroxyphenyl)pyruvate + CO2 + NADPH  (cytosol)
   Genes: Shewanella_sp._S7_bc7__testmultiplegenomes.RAST.CDS.3897

9. S-Formylglutathione Hydralase
   S-formylglutathionate(1-) + H2O => Formate + Reduced glutathione + H+  (cytosol)
   Genes: Shewanella_sp._S7_bc7__testmultiplegenomes.RAST.CDS.497

Subsystem: Tyrosine metabolism